GEM_lactis_MG1363 (pcLactis): Arginine metabolism
Organism: Lactococcus cremoris subsp. cremoris MG1363
13 reactions and 15 genes.

1. acetylornithine deacetylase (ACODA), EC 3.5.1.14, 3.5.1.16
   N2 Acetyl L ornithine + H2O => Acetate + L_Ornithine  (cytosol)
   Genes: argE [llmg_0536]
   Rhea 15941, 15942; KEGG R00669; MetaNetX MNXR95377

2. ornithine carbamoyltransferase (OCBT), EC 2.1.3.3
   Carbamoyl_phosphate + L_Ornithine <=> L_Citrulline + H + Phosphate  (cytosol)
   Genes: argF [llmg_1754] or arcB [llmg_2312]
   Rhea 19513, 19516; KEGG R01398; MetaNetX MNXR102137

3. argininosuccinate synthase (ARGSS), EC 6.3.4.5
   L_Citrulline + L_Aspartate + ATP => Diphosphate + N omega L Arginino succinate + H + AMP  (cytosol)
   Genes: argG [llmg_0138]
   Rhea 10932, 10933; KEGG R01954; MetaNetX MNXR95949

4. argininosuccinate lyase (ARGSL), EC 4.3.2.1
   N omega L Arginino succinate <=> Fumarate + L_Arginine  (cytosol)
   Genes: argH [llmg_0139]
   Rhea 24020, 24021; KEGG R01086; MetaNetX MNXR95948

5. arginine deiminase (ARGDI), EC 3.5.3.6
   H2O + L_Arginine => L_Citrulline + H + Ammonia  (cytosol)
   Genes: arcA [llmg_2313]
   Rhea 19598, 19597; KEGG R00552; MetaNetX MNXR95941

6. Arginineornithine antiporter (ARGORNt7)
   L_Arginine [extracellular space] + L_Ornithine [cytosol] <=> L_Ornithine [extracellular space] + L_Arginine [cytosol]
   Genes: arcD2 [llmg_2307] or arcD1 [llmg_2311]
   Rhea 34994, 34993; MetaNetX MNXR95946

7. ornithine transacetylase (ORNTAC), EC 2.3.1.35
   N2 Acetyl L ornithine + L_Glutamate <=> N Acetyl L glutamate + L_Ornithine  (cytosol)
   Genes: argJ [llmg_1757]
   Rhea 15350, 15349; KEGG R02282; MetaNetX MNXR102221

8. acetylglutamate kinase (ACGK), EC 2.7.2.8
   ATP + N Acetyl L glutamate => ADP + N Acetyl L glutamyl 5 phosphate  (cytosol)
   Genes: argB [llmg_1755]
   Rhea 14629, 14630; KEGG R02649; MetaNetX MNXR95256

9. N acetyl g glutamyl phosphate reductase (AGPR), EC 1.2.1.38
   Phosphate + N Acetyl L glutamate 5 semialdehyde + NADP+ <=> Nicotinamide adenine dinucleotide phosphate reduced + H + N Acetyl L glutamyl 5 phosphate  (cytosol)
   Genes: argC [llmg_1758]
   Rhea 21588, 21589; KEGG R03443; MetaNetX MNXR95530

10. Carbamate kinase reversible (CBMKr), EC 2.7.2.2
   CO2 + Ammonium + ATP <=> Carbamoyl_phosphate + ADP + 2 H  (cytosol)
   Genes: arcC1 [llmg_2310] or arcC2 [llmg_2309]
   Rhea 10152, 10153; KEGG R00150; MetaNetX MNXR96482

11. acetylornithine transaminase (ACOTA), EC 2.6.1.11
   N2 Acetyl L ornithine + 2_Oxoglutarate <=> L_Glutamate + N Acetyl L glutamate 5 semialdehyde  (cytosol)
   Genes: argD [llmg_1756]
   Rhea 18049, 18050; KEGG R02283; MetaNetX MNXR95388

12. Spermidine acetyltransferase (SPMDAT1), EC 2.3.1.57
   Acetyl_CoA + Spermidine => H + Coenzyme_A + N1_Acetylspermidine  (cytosol)
   Genes: speG [llmg_0879]
   Rhea 28150, 28152; MetaNetX MNXR104491

13. Spermidine acetyltransferase N8 (SPMDAT2), EC 2.6.1.29, 2.3.1.57
   Acetyl_CoA + Spermidine => N8_Acetylspermidine + H + Coenzyme_A  (cytosol)
   Genes: speG [llmg_0879]
   Rhea 28272, 28271; MetaNetX MNXR104492

Genes: argE, argF, arcB, arcA, argC, arcC1, arcC2, argJ, argD, speG, arcD2, arcD1, argB, argG, argH